A KEGG organism pathway
Organism: Rhodococcoides fascians PBTS 2 (Prokaryotes > Bacteria > Actinomycetota > Rhodococcoides)
Derived from the reference map by orthology, which does not show that the pathway is active here.

Reaction sequence 1 (genes listed for only part of it):
Step 1: L-Lysine => 5-Aminopentanamide. L-Lysine + Oxygen <=> 5-Aminopentanamide + CO2 + H2O (R00449, EC 1.13.12.2). Catalysed by lysine 2-monooxygenase: iaaM (A3Q41_03073).
Step 2: 5-Aminopentanamide => 5-Aminopentanoate. 5-Aminopentanamide + H2O <=> 5-Aminopentanoate + Ammonia (R02273, EC 3.5.1.30). Catalysed by 5-aminopentanamidase: ramA_3 (A3Q41_03072).
Step 3: 5-Aminopentanoate <=> 5-Oxopentanoate. 5-Aminopentanoate + 2-Oxoglutarate <=> 5-Oxopentanoate + L-Glutamate (R02274, EC 2.6.1.48). Catalysed by 4-aminobutyrate aminotransferase / (S)-3-amino-2-methylpropionate transaminase / 5-aminovalerate transaminase: gabT_2 (A3Q41_03076).
Step 4: 5-Oxopentanoate <=> Glutarate. 5-Oxopentanoate + NAD+ + H2O <=> Glutarate + NADH + H+ (R02401, EC 1.2.1.20). Catalysed by succinate-semialdehyde dehydrogenase / glutarate-semialdehyde dehydrogenase: gabD2 (A3Q41_01413), sad_1 (A3Q41_02739), sad_2 (A3Q41_02969), sad_3 (A3Q41_03077), sad_4 (A3Q41_04491), aldh (A3Q41_04870).
Step 5: Glutarate + 2-Oxoglutarate => (S)-2-Hydroxyglutarate + Succinate. Reaction R12216. No gene is listed for this step.
Step 6: (S)-2-Hydroxyglutarate => 2-Oxoglutarate. Reaction R12217. No gene is listed for this step.
Step 7: From the product of step 4: Glutarate => Glutaryl-CoA. Reaction R13035. No gene is listed for this step.
Step 8: Glutaryl-CoA => Crotonoyl-CoA. Glutaryl-CoA + Electron-transferring flavoprotein <=> Crotonoyl-CoA + Reduced electron-transferring flavoprotein + CO2 (R02488, EC 1.3.8.6). Catalysed by glutaryl-CoA dehydrogenase: acdA_5 (A3Q41_03096), acdA_6 (A3Q41_03279).
Step 9: Crotonoyl-CoA => (S)-3-Hydroxybutanoyl-CoA. (S)-3-Hydroxybutanoyl-CoA <=> Crotonoyl-CoA + H2O (R03026, EC 4.2.1.17). Catalysed by enoyl-CoA hydratase: echA8_1 (A3Q41_00075), A3Q41_03502; 3-hydroxyacyl-CoA dehydrogenase / enoyl-CoA hydratase / 3-hydroxybutyryl-CoA epimerase: fadJ_1 (A3Q41_01035), fadJ_2 (A3Q41_01197), fadJ_3 (A3Q41_02347).
Step 10: (S)-3-Hydroxybutanoyl-CoA <=> Acetoacetyl-CoA. (S)-3-Hydroxybutanoyl-CoA + NAD+ <=> Acetoacetyl-CoA + NADH + H+ (R01975, EC 1.1.1.35). Catalysed by 3-hydroxyacyl-CoA dehydrogenase / enoyl-CoA hydratase / 3-hydroxybutyryl-CoA epimerase: fadJ_1, fadJ_2, fadJ_3.
Step 11: Acetoacetyl-CoA => Acetyl-CoA. 2 Acetyl-CoA <=> CoA + Acetoacetyl-CoA (R00238, EC 2.3.1.9). Catalysed by acetyl-CoA C-acetyltransferase: A3Q41_00363, fadA_1 (A3Q41_01036), A3Q41_01228, fadI (A3Q41_01972), fadA_3 (A3Q41_02247), fadA_4 (A3Q41_02348), fadA_5 (A3Q41_03093), pcaF (A3Q41_04524), A3Q41_04658.

Further reactions:
  L-2-Aminoadipate 6-semialdehyde <=> L-2-Aminoadipate (R13037). Catalysed by L-aminoadipate-semialdehyde dehydrogenase: gabD_2 (A3Q41_01467).
  Enzyme N6-(dihydrolipoyl)lysine => Enzyme N6-(lipoyl)lysine. Enzyme N6-(dihydrolipoyl)lysine + NAD+ <=> Enzyme N6-(lipoyl)lysine + NADH + H+ (R07618, EC 1.8.1.4). Catalysed by dihydrolipoyl dehydrogenase: lpdC (A3Q41_00638), pdhD (A3Q41_01139).
  4-Trimethylammoniobutanal => 4-Trimethylammoniobutanoate. 4-Trimethylammoniobutanal + NAD+ + H2O <=> 4-Trimethylammoniobutanoate + NADH + H+ (R03283, EC 1.2.1.3). Catalysed by aldehyde dehydrogenase (NAD+): styD_2 (A3Q41_02910).

This pathway is Lysine degradation - Rhodococcoides fascians PBTS 2.
KEGG pathway rhs00310
Class: Metabolism > Amino acid metabolism
